One subsystem of KBase model GCF_000238255.3, a genome-scale metabolic model of Pseudoalteromonas spongiae UST010723-006: 46 reactions and 28 genes.
The model file names no subsystems; reactions are grouped by the subsystem or pathway that their identifiers have in BiGG, VMH, KEGG or MetaCyc, so a group may be only a fragment of its pathway.

- H2O [cytosol] + ATP [cytosol] + Pb [cytosol] => ADP [cytosol] + Phosphate [cytosol] + H+ [cytosol] + Pb [extracellular space]. Lead (Pb+2) ABC transporter, encoded by PSPO_RS21370.
- H2O [cytosol] + ATP [cytosol] + L-alanylglycine [extracellular space] => ADP [cytosol] + Phosphate [cytosol] + H+ [cytosol] + L-alanylglycine [cytosol]. oligopeptide-transporting ATPase (EC 3.6.3.23, 3.A.1.5.-), encoded by PSPO_RS09490.
- H2O [cytosol] + ATP [cytosol] + ala-L-Thr-L [extracellular space] => ADP [cytosol] + Phosphate [cytosol] + H+ [cytosol] + ala-L-Thr-L [cytosol]. Dipeptide transport via ABC system (ala-thr) (EC 3.A.1.5.-), encoded by PSPO_RS09490.
- PPi [cytosol] + H+ [cytosol] => PPi [extracellular space] + H+ [extracellular space]. phosphate ABC transporter permease protein, encoded by PSPO_RS11420.
- H2O [cytosol] + ATP [cytosol] + ala-L-glu-L [extracellular space] => ADP [cytosol] + Phosphate [cytosol] + H+ [cytosol] + ala-L-glu-L [cytosol]. Dipeptide transport via ABC system (ala-glu) (EC 3.A.1.5.-), encoded by PSPO_RS09490.
- H2O [cytosol] + ATP [cytosol] + Cys-Gly [extracellular space] => ADP [cytosol] + Phosphate [cytosol] + H+ [cytosol] + Cys-Gly [cytosol]. oligopeptide-transporting ATPase (EC 3.6.3.23, 3.A.1.5.-), encoded by PSPO_RS09490.
- (R)-3-Hydroxybutanoate [extracellular space] <=> (R)-3-Hydroxybutanoate [cytosol]. transport of (r)-3-hydroxybutanoate [extraorganism-cytosol](passive), encoded by PSPO_RS14905.
- NH3 [extracellular space] <=> NH3 [cytosol]. Ammonia transport via diffusion, encoded by PSPO_RS10940.
- H2O [cytosol] + ATP [cytosol] + Gly-Met [extracellular space] => ADP [cytosol] + Phosphate [cytosol] + H+ [cytosol] + Gly-Met [cytosol]. oligopeptide-transporting ATPase (EC 3.6.3.23, 3.A.1.5.-), encoded by PSPO_RS09490.
- 0.5 O2 [cytosol] + 2.5 H+ [cytosol] + Ubiquinol-8 [cytosol] => H2O [cytosol] + 2.5 H+ [extracellular space] + Ubiquinone-8 [cytosol]. cytochrome oxidase bo3 (ubiquinol-8: 2.5 protons), encoded by (PSPO_RS18480 and PSPO_RS18475) or (PSPO_RS19765 and PSPO_RS07540) or (PSPO_RS13075 and PSPO_RS13080).
- H+ [extracellular space] + Palmitate [extracellular space] <=> H+ [cytosol] + Palmitate [cytosol]. Hexadecanoate transport via proton symport, encoded by PSPO_RS19200.
- H2O [cytosol] + ATP [cytosol] + ala-L-asp-L [extracellular space] => ADP [cytosol] + Phosphate [cytosol] + H+ [cytosol] + ala-L-asp-L [cytosol]. oligopeptide-transporting ATPase (EC 3.6.3.23, 3.A.1.5.-), encoded by PSPO_RS09490.
- H2O [cytosol] + ATP [cytosol] + Gly-Phe [extracellular space] => ADP [cytosol] + Phosphate [cytosol] + H+ [cytosol] + Gly-Phe [cytosol]. Gly-Phe ABC transporters (EC 3.A.1.5.-), encoded by PSPO_RS09490.
- H2O [cytosol] + ATP [cytosol] + Gly-Cys [extracellular space] => ADP [cytosol] + Phosphate [cytosol] + H+ [cytosol] + Gly-Cys [cytosol]. Gly-Cys ABC transporters (EC 3.A.1.5.-), encoded by PSPO_RS09490.
- H2O [cytosol] + ATP [cytosol] + Gly-Gln [extracellular space] => ADP [cytosol] + Phosphate [cytosol] + H+ [cytosol] + Gly-Gln [cytosol]. oligopeptide-transporting ATPase (EC 3.6.3.23, 3.A.1.5.-), encoded by PSPO_RS09490.
- H2O [cytosol] + ATP [cytosol] + Vitamin B12r [extracellular space] => ADP [cytosol] + Phosphate [cytosol] + H+ [cytosol] + Vitamin B12r [cytosol]. ATP phosphohydrolase (vitamin B12-importing) (EC 3.6.3.33), encoded by PSPO_RS09890 and PSPO_RS21520.
- Phosphate [cytosol] + H+ [cytosol] => Phosphate [extracellular space] + H+ [extracellular space]. Inorganic phosphate transporter (EC 2.A.20.-.-), encoded by PSPO_RS11420.
- Zn2+ [cytosol] + H+ [extracellular space] + K+ [extracellular space] <=> Zn2+ [extracellular space] + H+ [cytosol] + K+ [cytosol]. ZN2t4, encoded by PSPO_RS18395.
- H2O [cytosol] + ATP [cytosol] + Gly-Tyr [extracellular space] => ADP [cytosol] + Phosphate [cytosol] + H+ [cytosol] + Gly-Tyr [cytosol]. Gly-Try ABC transporters (EC 3.A.1.5.-), encoded by PSPO_RS09490.
- H+ [cytosol] + Na+ [extracellular space] <=> H+ [extracellular space] + Na+ [cytosol]. Proton sodium antiport, encoded by PSPO_RS02200 or (PSPO_RS15275 and PSPO_RS17540) or (PSPO_RS15275 and PSPO_RS17540 and PSPO_RS07680).
- H+ [extracellular space] + Myristic acid [extracellular space] <=> H+ [cytosol] + Myristic acid [cytosol]. Tetradecanoate transport via proton symport, encoded by PSPO_RS19200.
- Co2+ [cytosol] <=> Co2+ [extracellular space]. cobalt transport in/out via permease (no H+), encoded by PSPO_RS15815.
- H2O [cytosol] + ATP [cytosol] + Ala-Leu [extracellular space] => ADP [cytosol] + Phosphate [cytosol] + H+ [cytosol] + Ala-Leu [cytosol]. oligopeptide-transporting ATPase (EC 3.6.3.23, 3.A.1.5.-), encoded by PSPO_RS09490.
- H+ [extracellular space] + K+ [extracellular space] + Cd2+ [cytosol] <=> H+ [cytosol] + K+ [cytosol] + Cd2+ [extracellular space]. cadminum transport out via antiport, encoded by PSPO_RS18395.
- H2O [cytosol] + ATP [cytosol] + gly-asp-L [extracellular space] => ADP [cytosol] + Phosphate [cytosol] + H+ [cytosol] + gly-asp-L [cytosol]. oligopeptide-transporting ATPase (EC 3.6.3.23), encoded by PSPO_RS09490.
- H+ [extracellular space] + HYXN [extracellular space] <=> H+ [cytosol] + HYXN [cytosol]. Hypoxanthine ion-coupled transport, encoded by PSPO_RS06345.
- H2O [cytosol] + ATP [cytosol] + gly-pro-L [extracellular space] => ADP [cytosol] + Phosphate [cytosol] + H+ [cytosol] + gly-pro-L [cytosol]. Dipeptide transport via ABC system (gly-pro-L) (EC 3.A.1.5.-), encoded by PSPO_RS09490.
- Sulfate [extracellular space] + H+ [extracellular space] <=> Sulfate [cytosol] + H+ [cytosol]. sulfate transport in via proton symport (EC 2.A.53.-.-), encoded by PSPO_RS06590 and PSPO_RS06735.
- 0.5 O2 [cytosol] + 6 H+ [cytosol] + 2 Cytochrome c2+ [cytosol] <=> H2O [cytosol] + 4 H+ [extracellular space] + 2 Cytochrome c3+ [cytosol]. cytochrome-c oxidase (H+/e- = 2) (EC 1.9.3.1), encoded by PSPO_RS13570 and PSPO_RS13560 and PSPO_RS13575.
- H2O [cytosol] + ATP [cytosol] + Gly-Leu [extracellular space] => ADP [cytosol] + Phosphate [cytosol] + H+ [cytosol] + Gly-Leu [cytosol]. Gly-Leu ABC transporters (EC 3.A.1.5.-), encoded by PSPO_RS09490.
- O2 [extracellular space] <=> O2 [cytosol]. O2 transport via diffusion, no gene assigned.
- H2O [cytosol] + ATP [cytosol] + Vitamin B12 [extracellular space] => ADP [cytosol] + Phosphate [cytosol] + H+ [cytosol] + Vitamin B12 [cytosol]. Vitamin ABC transport, encoded by PSPO_RS09890 and PSPO_RS21520.
- H+ [extracellular space] + Choline [extracellular space] <=> H+ [cytosol] + Choline [cytosol]. choline transport via proton symport, encoded by PSPO_RS16910.
- H2O [cytosol] + ATP [cytosol] + gly-glu-L [extracellular space] => ADP [cytosol] + Phosphate [cytosol] + H+ [cytosol] + gly-glu-L [cytosol]. Dipeptide transport via ABC system (gly-glu), encoded by PSPO_RS09490.
- H2O [cytosol] + ATP [cytosol] + Ala-Gln [extracellular space] => ADP [cytosol] + Phosphate [cytosol] + H+ [cytosol] + Ala-Gln [cytosol]. oligopeptide-transporting ATPase (EC 3.6.3.23, 3.A.1.5.-), encoded by PSPO_RS09490.
- H2O [cytosol] + ATP [cytosol] + met-L-ala-L [extracellular space] => ADP [cytosol] + Phosphate [cytosol] + H+ [cytosol] + met-L-ala-L [cytosol]. Dipeptide transport via ABC system (met-ala) (EC 3.A.1.5.-), encoded by PSPO_RS09490.
- H2O [cytosol] + ATP [cytosol] + gly-asn-L [extracellular space] => ADP [cytosol] + Phosphate [cytosol] + H+ [cytosol] + gly-asn-L [cytosol]. Dipeptide transport via ABC system (gly-asn) (EC 3.A.1.5.-), encoded by PSPO_RS09490.
- H+ [extracellular space] + ocdca [extracellular space] <=> H+ [cytosol] + ocdca [cytosol]. Octadecanoate transport via proton symport, encoded by PSPO_RS19200.
- H2O [cytosol] + ATP [cytosol] + Ala-His [extracellular space] => ADP [cytosol] + Phosphate [cytosol] + H+ [cytosol] + Ala-His [cytosol]. oligopeptide-transporting ATPase (EC 3.6.3.23, 3.A.1.5.-), encoded by PSPO_RS09490.
- CO2 [extracellular space] <=> CO2 [cytosol]. CO2 transporter via diffusion, no gene assigned.
- Glycolaldehyde [cytosol] => Glycolaldehyde [extracellular space]. Glycoaldehydye reversible transport, no gene assigned.
- Cl- [extracellular space] => Cl- [cytosol]. chlorideion transport out via diffusion, no gene assigned.
- H2O [cytosol] + ATP [cytosol] + Cu2+ [extracellular space] => ADP [cytosol] + Phosphate [cytosol] + Cu2+ [cytosol] + H+ [cytosol]. Copper transport via ABC system, encoded by PSPO_RS21370 and PSPO_RS06645.
- H2O [cytosol] + ATP [cytosol] + Cu2+ [cytosol] => ADP [cytosol] + Phosphate [cytosol] + Cu2+ [extracellular space] + H+ [cytosol]. Copper-transporting ATPase (EC 3.6.3.-, 3.6.3.4, 3.A.3.-.-), encoded by PSPO_RS21370 and PSPO_RS06645.
- H2O [cytosol] + ATP [cytosol] + Mg [extracellular space] => ADP [cytosol] + Phosphate [cytosol] + H+ [cytosol] + Mg [cytosol]. Mg2+-importing ATPase (EC 3.6.3.2, 7.2.2.m), no gene assigned.
- Mg [cytosol] <=> Mg [extracellular space]. magnesium transport in/out via permease (no H+) (EC 1.A.35.-.-), encoded by PSPO_RS15815.

Subsystem: Transport